Pichia pastoris genome-scale metabolic model (pkocabas80/iPichia2): Oxidative Phosphorylation
Organism: Komagataella pastoris
17 reactions and 81 genes.

1. NADH dehydrogenase, mitochondrial (NADH2_u6mh), EC 7.1.1.2
   5 h+ [mitochondria] + NADH [mitochondria] + ubiquinone-6 [mitochondria] -> nad+ [mitochondria] + ubiquinol-6 [mitochondria] + 4 h+ [mitochondrial intermembrane space]
   Genes: PAS_chr3_0808 and PAS_chr4_0120 and PAS_chr2-2_0366 and PAS_chr2-2_0235 and PAS_chr3_0585 and PAS_chr3_0619 and PAS_chr2-2_0462 and PAS_chr2-1_0359 and PAS_chr1-4_0575 and PAS_chr1-4_0371 and PAS_chr4_0535 and PAS_chr4_0355 and PAS_chr3_1188 and PAS_chr4_0142 and PAS_chr1-3_0210 and PAS_chr2-2_0169 and PAS_chr2-2_0035 and PAS_chr1-1_0172 and PAS_chr1-1_0124 and PAS_chr1-4_0274 and PAS_chr3_0104 and PAS_chr3_0911 and PAS_chr3_1199

2. NADH dehydrogenase, cytosolic/mitochondrial (NADH2_u6cm), EC 1.6.5.9
   h+ [cytosol] + NADH [cytosol] + ubiquinone-6 [mitochondria] -> nad+ [cytosol] + ubiquinol-6 [mitochondria]
   Genes: PAS_chr1-4_0299

3. NADH dehydrogenase, mitochondrial (NADH2_u6m), EC 1.6.5.9
   h+ + NADH + ubiquinone-6 -> nad+ + ubiquinol-6  (mitochondria)
   Genes: PAS_chr1-4_0299 or PAS_chr3_1119

4. ATPase (NTP1er)
   ATP + H2O -> ADP + phosphate + h+  (endoplasmic Reticulum)
   Genes: PAS_chr2-1_0140 or PAS_chr3_0368

5. ATPase (NTP1g)
   ATP + H2O -> ADP + phosphate + h+  (Golgi Apparatus)
   Genes: PAS_chr4_0662

6. ATPase (NTP1m)
   H2O + ATP -> h+ + phosphate + ADP  (mitochondria)
   Genes: PAS_chr3_0365 or PAS_chr3_0402

7. Alternative oxidase (ALTOX), EC 1.10.3.11
   0.5 oxygen + ubiquinol-6 -> H2O + ubiquinone-6  (mitochondria)
   Genes: PAS_chr3_0408

8. NAD(P)H-flavin oxidoreductase (FLDO), EC 1.5.1.29
   h+ + NADPH + FMN -> NADP+ + reduced fmn  (cytosol)
   Genes: PAS_chr3_0377 or PAS_chr1-4_0139

9. ATP synthase, mitochondrial (ATPS3m), EC 3.6.3.14
   phosphate [mitochondria] + ADP [mitochondria] + 4 h+ [mitochondrial intermembrane space] -> H2O [mitochondria] + 3 h+ [mitochondria] + ATP [mitochondria]
   Genes: PAS_chr3_0576 and PAS_chr3_0460 and PAS_chr1-4_0465 and PAS_chr3_0819 and PAS_chr1-4_0445 and PAS_chr2-1_0751 and PAS_chr3_0059 and PAS_chr4_0892 and PAS_chr2-2_0119 and PAS_chr1-1_0484 and PAS_chr1-4_0445 and PAS_chr2-1_0612

10. ATP synthase, vacuole (ATPS3v), EC 3.6.3.14
   3 h+ [cytosol] + phosphate [vacuole] + ADP [vacuole] -> H2O [vacuole] + 2 h+ [vacuole] + ATP [vacuole]
   Genes: PAS_chr3_0704 and PAS_chr4_0990 and PAS_chr1-1_0195 and PAS_chr3_1236 and PAS_c131_0021 and PAS_chr2-1_0687 and PAS_chr3_1040 and PAS_chr2-2_0227 and PAS_chr4_0255 and PAS_chr1-1_0309 and PAS_chr4_0674 and PAS_chr2-1_0246

11. inorganic diphosphatase (PPA), EC 3.6.1.1
   H2O + diphosphate -> h+ + 2 phosphate  (cytosol)
   Genes: PAS_chr1-3_0028 or PAS_chr2-1_0101

12. inorganic diphosphatase (PPAm), EC 3.6.1.1
   H2O + diphosphate -> h+ + 2 phosphate  (mitochondria)
   Genes: PAS_chr1-3_0070

13. succinate dehydrogenase (SUCD1m), EC 1.3.5.1
   succinate + FAD <-> fumarate + FADH2  (mitochondria)
   Genes: (PAS_chr3_1111 and PAS_chr4_0733 and PAS_2-1_0323 and PAS_chr3_0424 and PAS_chr2-2_0283 and PAS_chr1-1_0350) or PAS_chr3_0225

14. NADPH dehydrogenase, cytosolic/mitochondrial (NADPH2_u6cm), EC 1.6.99.3
   h+ [cytosol] + NADPH [cytosol] + ubiquinone-6 [mitochondria] -> NADP+ [cytosol] + ubiquinol-6 [mitochondria]
   Genes: PAS_chr1-4_0299

15. ubiquinol-6 cytochrome c reductase (CYOR_u6m), EC 7.1.1.8
   2 h+ [mitochondria] + 2 ferricytochrome c [mitochondria] + ubiquinol-6 [mitochondria] -> 2 ferrocytochrome c [mitochondria] + ubiquinone-6 [mitochondria] + 4 h+ [mitochondrial intermembrane space]
   Genes: PAS_chr2-1_0850 and PAS_chr1-1_0322 and PAS_chr1-1_0322 and PAS_chr1-4_0313 and PAS_chr4_0018

16. Cytochrome c peroxidase, mitochondrial (CCP2m), EC 1.11.1.5
   2 h+ + Hydrogen peroxide + 2 ferrocytochrome c -> 2 H2O + 2 ferricytochrome c  (mitochondria)
   Genes: PAS_chr2-2_0127 or PAS_chr2-1_0115

17. cytochrome c oxidase, mitochondrial (CYOOm), EC 1.9.3.1
   8 h+ [mitochondria] + 4 ferrocytochrome c [mitochondria] + oxygen [mitochondria] -> 2 H2O [mitochondria] + 4 ferricytochrome c [mitochondria] + 4 h+ [mitochondrial intermembrane space]
   Genes: PAS_chr3_0824 and PAS_chr3_0615 and PAS_chr2-1_0363 and PAS_chr4_0422 and PAS_chr2-2_0266 and PAS_chr2-1_0344 and PAS_chr2-2_0092 and PAS_chr3_0745 and PAS_chr4_0744 and PAS_chr4_0018